One subsystem of Lactobacillus paracasei strain DPC4536 (Tjmoutinho/Lactobacillus), a genome-scale metabolic model of Lacticaseibacillus paracasei: 15 reactions and 23 genes.
The model file names no subsystems; reactions are grouped by the subsystem or pathway that their identifiers have in BiGG, VMH, KEGG or MetaCyc, so a group may be only a fragment of its pathway.

1. UDPglucose 4-epimerase, EC 5.1.3.2
   UDP-glucose <-> UDP-galactose  (cytosol)
   Genes: 1597__SBML_DOTsSBML_DOT__peg_._1329 or 1597__SBML_DOTsSBML_DOT__peg_._549

2. UDP-D-galactopyranose furanomutase, EC 5.4.99.9
   UDP-galactose <-> UDP-D-galacto-1,4-furanose  (cytosol)
   Genes: 1597__SBML_DOTsSBML_DOT__peg_._2045

3. UTP:alpha-D-galactose-1-phosphate uridylyltransferase, EC 2.7.7.10
   UTP + D-Galactose 1-phosphate <-> PPi + UDP-galactose  (cytosol)
   Genes: 1597__SBML_DOTsSBML_DOT__peg_._550

4. D-Galactose 6-phosphate ketol-isomerase, EC 5.3.1.26
   6-Phospho-D-galactose <-> D-Tagatose 6-phosphate  (cytosol)
   Genes: 1597__SBML_DOTsSBML_DOT__peg_._563 or 1597__SBML_DOTsSBML_DOT__peg_._562

5. UTP:D-Tagatose 6-phosphate 1-phosphotransferase, EC 2.7.1.11
   UTP + D-Tagatose 6-phosphate <-> UDP + H+ + D-Tagatose 1,6-biphosphate  (cytosol)
   Genes: 1597__SBML_DOTsSBML_DOT__peg_._1257

6. CTP:D-Tagatose 6-phosphate 1-phosphotransferase, EC 2.7.1.11
   CTP + D-Tagatose 6-phosphate <-> H+ + CDP + D-Tagatose 1,6-biphosphate  (cytosol)
   Genes: 1597__SBML_DOTsSBML_DOT__peg_._1257

7. ATP:D-tagatose-6-phosphate 1-phosphotransferase, EC 2.7.1.11, 2.7.1.144, 2.7.1.56
   ATP + D-Tagatose 6-phosphate <-> ADP + H+ + D-Tagatose 1,6-biphosphate  (cytosol)
   Genes: ((1597__SBML_DOTsSBML_DOT__peg_._2644 or 1597__SBML_DOTsSBML_DOT__peg_._560) and 1597__SBML_DOTsSBML_DOT__peg_._1491) or 1597__SBML_DOTsSBML_DOT__peg_._1506 or 1597__SBML_DOTsSBML_DOT__peg_._1257 or 1597__SBML_DOTsSBML_DOT__peg_._548

8. ITP:D-Tagatose 6-phosphate 1-phosphotransferase, EC 2.7.1.11
   ITP + D-Tagatose 6-phosphate <-> H+ + IDP + D-Tagatose 1,6-biphosphate  (cytosol)
   Genes: 1597__SBML_DOTsSBML_DOT__peg_._1257

9. D-tagatose 1,6-bisphosphate D-glyceraldehyde-3-phosphate-lyase (glycerone-phosphate-forming), EC 4.1.2.40
   D-Tagatose 1,6-biphosphate <-> Glycerone-phosphate + Glyceraldehyde3-phosphate  (cytosol)
   Genes: 1597__SBML_DOTsSBML_DOT__peg_._2582 or 1597__SBML_DOTsSBML_DOT__peg_._561

10. a-galactosidase (stachyose), EC 3.2.1.22
   H2O + Stachyose -> Galactose + Melitose  (cytosol)
   Genes: 1597__SBML_DOTsSBML_DOT__peg_._2079 or 1597__SBML_DOTsSBML_DOT__peg_._951

11. melibiose galactohydrolase, EC 3.2.1.22
   H2O + Melibiose <-> D-Glucose + Galactose  (cytosol)
   Genes: 1597__SBML_DOTsSBML_DOT__peg_._2079 or 1597__SBML_DOTsSBML_DOT__peg_._951

12. ATP:D-galactose 1-phosphotransferase, EC 2.7.1.6
   ATP + Galactose <-> ADP + H+ + D-Galactose 1-phosphate  (cytosol)
   Genes: 1597__SBML_DOTsSBML_DOT__peg_._548

13. Raffinose galactohydrolase, EC 3.2.1.22
   H2O + Melitose -> Sucrose + Galactose  (cytosol)
   Genes: 1597__SBML_DOTsSBML_DOT__peg_._2079 or 1597__SBML_DOTsSBML_DOT__peg_._951

14. sucrose glucohydrolase, EC 3.2.1.10, 3.2.1.20, 3.2.1.48
   H2O + Sucrose -> D-Glucose + D-Fructose  (cytosol)
   Genes: (1597__SBML_DOTsSBML_DOT__peg_._2669 or 1597__SBML_DOTsSBML_DOT__peg_._890 or 1597__SBML_DOTsSBML_DOT__peg_._891) or 1597__SBML_DOTsSBML_DOT__peg_._2658 or (1597__SBML_DOTsSBML_DOT__peg_._2010 or 1597__SBML_DOTsSBML_DOT__peg_._2649 or 1597__SBML_DOTsSBML_DOT__peg_._2766)

15. rxn03838, EC 3.2.1.22
   H2O + Manninotriose -> Galactose + Melibiose  (cytosol)
   Genes: 1597__SBML_DOTsSBML_DOT__peg_._2079 or 1597__SBML_DOTsSBML_DOT__peg_._951

Genes: 1597__SBML_DOTsSBML_DOT__peg_._1257, 1597__SBML_DOTsSBML_DOT__peg_._2644, 1597__SBML_DOTsSBML_DOT__peg_._560, 1597__SBML_DOTsSBML_DOT__peg_._1491, 1597__SBML_DOTsSBML_DOT__peg_._1506, 1597__SBML_DOTsSBML_DOT__peg_._548, 1597__SBML_DOTsSBML_DOT__peg_._1329, 1597__SBML_DOTsSBML_DOT__peg_._549, 1597__SBML_DOTsSBML_DOT__peg_._2582, 1597__SBML_DOTsSBML_DOT__peg_._561, 1597__SBML_DOTsSBML_DOT__peg_._2669, 1597__SBML_DOTsSBML_DOT__peg_._890, 1597__SBML_DOTsSBML_DOT__peg_._891, 1597__SBML_DOTsSBML_DOT__peg_._2658, 1597__SBML_DOTsSBML_DOT__peg_._2010, 1597__SBML_DOTsSBML_DOT__peg_._2649, 1597__SBML_DOTsSBML_DOT__peg_._2766, 1597__SBML_DOTsSBML_DOT__peg_._2045, 1597__SBML_DOTsSBML_DOT__peg_._563, 1597__SBML_DOTsSBML_DOT__peg_._562, 1597__SBML_DOTsSBML_DOT__peg_._2079, 1597__SBML_DOTsSBML_DOT__peg_._951, 1597__SBML_DOTsSBML_DOT__peg_._550

Subsystem: Galactose metabolism